One subsystem of AGORA2 Pediococcus acidilactici D3, a genome-scale metabolic model of Pediococcus acidilactici D3, version 2.01: 3 reactions and 6 genes.
Reactions are grouped by the subsystem they have in other AGORA2 strains.

reaction | equation | compartment | EC | gene rule | PMID
ATP synthase (four protons for one ATP) | ADP [cytoplasm] + 4 H+ [extracellular] + phosphate [cytoplasm] → ATP [cytoplasm] + H2O [cytoplasm] + 3 H+ [cytoplasm] | several | 3.6.3.14 | PAD3_RS03970 and PAD3_RS03975 and unknown genes and PAD3_RS03960 and unknown genes and PAD3_RS03980 and PAD3_RS03965 | -
cytochrome oxidase bd (ubiquinol-8: 2 protons) | 2 H+ [cytoplasm] + 0.5 O2 [cytoplasm] + Ubiquinol-8 [cytoplasm] → H2O [cytoplasm] + 2 H+ [extracellular] + Ubiquinone-8 [cytoplasm] | several | 1.10.3.14 | PAD3_RS09805 and unknown gene | -
cytochrome oxidase bd (menaquinol-8: 2 protons) | 2 H+ [cytoplasm] + Menaquinol 8 [cytoplasm] + 0.5 O2 [cytoplasm] → H2O [cytoplasm] + 2 H+ [extracellular] + Menaquinone 8 [cytoplasm] | several | 1.10.3.12 | PAD3_RS09805 | -

Genes: PAD3_RS03970, PAD3_RS03975, PAD3_RS03960, PAD3_RS03980, PAD3_RS03965, PAD3_RS09805

Subsystem: Respiration